One subsystem of Phycisphaera-mikurensis (paromita98/RECONSTRUCTION-OF-GENOME-SCALE-METABOLIC-MODEL), a genome-scale metabolic model of Phycisphaera mikurensis: 9 reactions and 4 genes.

reaction | equation | compartment | EC | gene rule | PMID
Octanoyl-[acyl-carrier protein]:malonyl-[acyl-carrier-protein] C-acyltransferase (decarboxylating) | H+ + Octanoyl-ACP + Malonyl-acyl-carrierprotein- → CO2 + 3-oxodecanoyl-acp + ACP | cytosol | 2.3.1.179, 2.3.1.41 | NC_017080_1_2032234_2031251 or NC_017080_1_2698857_2697613 or NC_017080_1_347468_346191 | -
acetyl-CoA:[acyl-carrier-protein] S-acetyltransferase | Acetyl-CoA + ACP ⇌ CoA + Acetyl-ACP | cytosol | 2.3.1.180 | NC_017080_1_2032246_2031248 | -
Acyl-[acyl-carrier-protein]:malonyl-[acyl-carrier-protein] C-acyltransferase (decarboxylating) | H+ + Malonyl-acyl-carrierprotein- + Acetyl-ACP → CO2 + Acetoacetyl-ACP + ACP | cytosol | 2.3.1.179, 2.3.1.41 | NC_017080_1_2032234_2031251 or NC_017080_1_2698857_2697613 or NC_017080_1_347468_346191 | -
Malonyl-CoA:[acyl-carrier-protein] S-malonyltransferase | Malonyl-CoA + ACP → CoA + Malonyl-acyl-carrierprotein- | cytosol | 2.3.1.86 | - | -
Tetradecanoyl-[acyl-carrier protein]:malonyl-[acyl-carrier-protein] C-acyltransferase (decarboxylating) | H+ + Myristoyl-ACP + Malonyl-acyl-carrierprotein- → CO2 + 3-oxohexadecanoyl-acp + ACP | cytosol | 2.3.1.179, 2.3.1.41 | NC_017080_1_2032234_2031251 or NC_017080_1_2698857_2697613 or NC_017080_1_347468_346191 | -
dodecanoyl-[acyl-carrier-protein]:malonyl-[acyl-carrier-protein] C-acyltransferase (decarboxylating) | H+ + Dodecanoyl-ACP + Malonyl-acyl-carrierprotein- → CO2 + 3-oxotetradecanoyl-acp + ACP | cytosol | 2.3.1.179, 2.3.1.41 | NC_017080_1_2032234_2031251 or NC_017080_1_2698857_2697613 or NC_017080_1_347468_346191 | -
butyryl-[acyl-carrier protein]:malonyl-[acyl-carrier-protein] C-acyltransferase (decarboxylating) | H+ + Butyryl-ACP + Malonyl-acyl-carrierprotein- → CO2 + 3-Oxohexanoyl-[acp] + ACP | cytosol | 2.3.1.179, 2.3.1.41 | NC_017080_1_2032234_2031251 or NC_017080_1_2698857_2697613 or NC_017080_1_347468_346191 | -
Decanoyl-[acyl-carrier protein]:malonyl-[acyl-carrier-protein] C-acyltransferase (decarboxylating) | H+ + Decanoyl-ACP + Malonyl-acyl-carrierprotein- → CO2 + 3-oxododecanoyl-acp + ACP | cytosol | 2.3.1.179, 2.3.1.41 | NC_017080_1_2032234_2031251 or NC_017080_1_2698857_2697613 or NC_017080_1_347468_346191 | -
hexanoyl-[acyl-carrier protein]:malonyl-[acyl-carrier-protein] C-acyltransferase (decarboxylating) | H+ + Hexanoyl-ACP + Malonyl-acyl-carrierprotein- → CO2 + 3-oxooctanoyl-acp + ACP | cytosol | 2.3.1.179, 2.3.1.41 | NC_017080_1_2032234_2031251 or NC_017080_1_2698857_2697613 or NC_017080_1_347468_346191 | -

Subsystem: PWY66-429